Galactose metabolism in Escherichia coli DEC10D
Subsystem of AGORA2 Escherichia coli DEC10D, a genome-scale metabolic model of Escherichia coli DEC10D, version 2.01. It holds 15 reactions and 21 genes.

- 6-Phospho-D-galactose <-> D-Tagatose 6-phosphate in the cytosol. galactose-6-phosphate isomerase (EC 5.3.1.26), encoded by WP_000151734.1 or BE96_RS27795.
- D-Galactonate -> 2-Dehydro-3-deoxy-D-galactonate + H2O in the cytosol. galactonate dehydratase (EC 4.2.1.6), encoded by BE96_RS23115 or BE96_RS23115.
- 2-Dehydro-3-deoxy-D-galactonate + ATP -> 2-Dehydro-3-deoxy-D-galactonate 6-phosphate + ADP + H+ in the cytosol. 2-dehydro-3-deoxygalactonokinase (EC 2.7.1.58), encoded by BE96_RS23105.
- 2-Dehydro-3-deoxy-D-galactonate 6-phosphate <-> Glyceraldehyde 3-phosphate + Pyruvate in the cytosol. 2-dehydro-3-deoxy-6-phosphogalactonate aldolase (EC 4.1.2.21), encoded by BE96_RS23110 or BE96_RS20020.
- D-Tagatose 1,6-biphosphate <-> Dihydroxyacetone phosphate + Glyceraldehyde 3-phosphate in the cytosol. Tagatose-bisphosphate aldolase (EC 4.1.2.40), encoded by BE96_RS20435.
- 3-Ketolactose + H2O <-> 3-Keto-beta-D-galactose + beta D-glucose in the cytosol. 3-Ketolactose galactohydrolase, encoded by WP_000177914.1 or BE96_RS01965.
- H2O + Lactose -> D-Galactose + D-glucose in the cytosol. b-galactosidase (EC 3.2.1.23), encoded by (BE96_RS01965 or WP_000177914.1) or (WP_000177914.1 or BE96_RS01965).
- D-Galactose + H+ + NADH <-> galactitol + NAD+ in the cytosol. D-Galactose:NAD+ 1-oxidoreductase, encoded by WP_001058807.1.
- D-Galactose + H+ + NADPH <-> galactitol + NADP+ in the cytosol. D-Galactose:NADP+ 1-Oxidoreductase (EC 1.1.1.21), encoded by WP_001058807.1.
- ATP + D-Galactose -> ADP + D-galactopyranose 1-phosphate + H+ in the cytosol. Galactokinase (EC 2.7.1.6), encoded by WP_000053446.1 or BE96_RS04265.
- D-galactopyranose 1-phosphate + H+ + UTP <-> Diphosphate + UDP-D-galactose(2-) in the cytosol. Galactose-1-Phosphate Uridylyltransferase (EC 2.7.7.10, 2.7.7.64), encoded by BE96_RS04270 or WP_000191531.1.
- UDPglucose <-> UDP-D-galactose(2-) in the cytosol. UDPglucose 4-Epimerase (EC 5.1.3.2), encoded by WP_001375655.1 or BE96_RS04275 or WP_001265438.1.
- D-galactopyranose 1-phosphate + UDPglucose <-> D-Glucose 1-phosphate + UDP-D-galactose(2-) in the cytosol. UDPglucose-Hexose-1-Phosphate Uridylyltransferase (EC 2.7.7.12), no gene assigned.
- D-Glucose 1-phosphate + H+ + UTP <-> Diphosphate + UDPglucose in the cytosol. UTP-Glucose-1-Phosphate Uridylyltransferase (EC 2.7.7.9), encoded by BE96_RS13655 or WP_000718995.1 or BE96_RS08410.
- 1,4-Lactone + H2O <-> 4-Hydroxyacid + H+ in the cytosol. 1,4-Lactone hydroxyacylhydrolase, encoded by WP_000635545.1.